Chloroalkane and chloroalkene degradation in Corynebacterium resistens (strain DSM 45100 / JCM 12819 / GTC 2026)
Subsystem of Path2Models BMID000000140342, a genome-scale metabolic model of Corynebacterium resistens (strain DSM 45100 / JCM 12819 / GTC 2026). It holds 2 reactions and 1 gene.
The model assigns no subsystems; reactions are grouped by the KEGG pathway of their KEGG reaction, so a group may be only a fragment of its pathway. Arrows are two-way because the pipeline did not curate directions.

1. trans-3-Chloro-2-propene-1-ol:NAD+ oxidoreductase, EC 1.1.1.1
   H(+) + NADH(2-) + trans-3-Chloroallyl aldehyde <=> 3-chloroprop-2-en-1-ol + NAD(+)  (intracellular)
   Genes: CRES_1157
   KEGG R05233

2. cis-3-chloro-2-propene-1-ol:NAD+ oxidoreductase, EC 1.1.1.1
   H(+) + NADH(2-) + cis-3-Chloroallyl aldehyde <=> cis-3-chloroprop-2-en-1-ol + NAD(+)  (intracellular)
   Genes: CRES_1157
   KEGG R05234